outputB (diCenzo-GC/Tn-Core): Glycine, serine and threonine metabolism
Organism: an organism or community that the file does not name
17 reactions and 16 genes.
The model file names no subsystems; reactions are grouped by the subsystem or pathway that their identifiers have in BiGG, VMH, KEGG or MetaCyc, so a group may be only a fragment of its pathway.

reaction | equation | compartment | EC | gene rule | PMID
L-Homoserine:NADP+ oxidoreductase | NADP + L-Homoserine ⇌ H+ + NADPH + L-Aspartate4-semialdehyde | cytosol | 1.1.1.3 | smc00293 | -
L-Homoserine:NAD+ oxidoreductase | NAD + L-Homoserine ⇌ H+ + NADH + L-Aspartate4-semialdehyde | cytosol | 1.1.1.3 | smc00293 | -
D-Glycerate:NADP+ 2-oxidoreductase | NAD + Glycerate ⇌ H+ + NADH + Hydroxypyruvate | cytosol | 1.1.1.26, 1.1.1.29, 1.1.1.81 | smc02849 | -
D-Glycerate:NADP+ 2-oxidoreductase | NADP + Glycerate ⇌ H+ + NADPH + Hydroxypyruvate | cytosol | 1.1.1.79, 1.1.1.81 | smc02849 | -
3-Phospho-D-glycerate:NAD+ 2-oxidoreductase | NAD + 3-Phosphoglycerate ⇌ H+ + NADH + 3-Phosphonooxypyruvate | cytosol | 1.1.1.95 | smc00641 | -
3-Phosphoserine:2-oxoglutarate aminotransferase | 2-Oxoglutarate + phosphoserine ⇌ L-Glutamate + 3-Phosphonooxypyruvate | cytosol | 2.6.1.52 | smc00640 | -
ATP:L-homoserine O-phosphotransferase | ATP + L-Homoserine ⇌ ADP + O-Phospho-L-homoserine | cytosol | 2.7.1.39 | smc00017 | -
O-Phospho-L-homoserine phospho-lyase (adding water) | H2O + O-Phospho-L-homoserine → L-Threonine + H+ + Phosphate | cytosol | 4.2.3.1, 4.2.99.2 | smc00077 | -
Succinyl-CoA:glycine C-succinyl-transferase(decarboxylating) | Glycine + H+ + Succinyl-CoA → CoA + CO2 + 5-Aminolevulinate | cytosol | 2.3.1.37 | smc03104 | -
ATP:L-aspartate 4-phosphotransferase | H+ + ATP + L-Aspartate ⇌ ADP + 4-Phospho-L-aspartate | cytosol | 2.7.2.4 | smc02438 | -
L-Aspartate-4-semialdehyde:NADP+ oxidoreductase (phosphorylating) | NADPH + 4-Phospho-L-aspartate → NADP + Phosphate + L-Aspartate4-semialdehyde | cytosol | 1.2.1.11 | smc04410 | -
L-O-Phosphoserine phosphohydrolase | H2O + phosphoserine → H+ + Phosphate + L-Serine | cytosol | 3.1.3.3 | smc01494 | -
L-Serine hydro-lyase (adding indoleglycerol-phosphate) | L-Serine + Indoleglycerol phosphate → H2O + Glyceraldehyde3-phosphate + L-Tryptophan | cytosol | 4.2.1.20 | smc02765 and smc02766 | -
5,10-Methylenetetrahydrofolate:glycine hydroxymethyltransferase | Glycine + H2O + 5-10-Methylenetetrahydrofolate ⇌ L-Serine + Tetrahydrofolate | cytosol | 2.1.2.1 | smc01770 | -
S-aminomethyldihydrolipoylprotein:(6S)-tetrahydrofolate | S-Aminomethyldihydrolipoylprotein + Tetrahydrofolate → NH3 + 5-10-Methylenetetrahydrofolate + Dihydrolipolprotein | cytosol | 2.1.2.10 | smc02048 and smc02047 | -
dihydrolipoylprotein:NAD+ oxidoreductase | NAD + Dihydrolipolprotein ⇌ H+ + NADH + Lipoylprotein | cytosol | 1.8.1.4 | smc02048 and smc02049 | -
glycine:lipoylprotein oxidoreductase (decarboxylating and | Glycine + H+ + Lipoylprotein → CO2 + S-Aminomethyldihydrolipoylprotein | cytosol | 1.4.4.2 | smc02049 | -